AGORA2 Salmonella enterica subsp enterica serovar Agona str 71 E 05: Unassigned
Organism: Salmonella enterica subsp enterica serovar Agona str 71 E 05
6 reactions and 13 genes.

- H+ + Oxaloacetate => CO2 + Pyruvate in the cytosol. Oxaloacetate Decarboxylase (EC 1.1.1.38, 1.1.1.40, 4.1.1.-, 4.1.1.3), encoded by SA71_RS11965 or SA71_RS19765 or SA71_RS05190.
- ATP + H+ + Propionate => Propinol adenylate + Diphosphate in the cytosol. Propanoate:CoA ligase (AMP-forming) irreversible, encoded by SA71_RS11240 or WP_000083877.1.
- Propinol adenylate + CoA <=> AMP + H+ + Propanoyl-CoA in the cytosol. Propinol Adenylate:Coa Ligase (AMP-Forming) Ec:6.2.1.17 Ec:6.2.1.1, encoded by SA71_RS11240 or WP_000083877.1.
- ATP + D-glycerate => 3-Phospho-D-glycerate + ADP + H+ in the cytosol. ATP:(R)-Glycerate 3-Phosphotransferase Ec:2.7.1.31, encoded by (SA71_RS01245 or WP_000706331.1 or SA71_RS14160 or SA71_RS04390 or WP_000706369.1) or (SA71_RS05680 or SA71_RS13880).
- Isocitrate + NADP+ <=> oxalatosuccinate(3-) + H+ + NADPH in the cytosol. Isocitrate:NADP+ Oxidoreductase (Decarboxylating) Ec:1.1.1.42, encoded by SA71_RS15785.
- oxalatosuccinate(3-) + H+ => 2-Oxoglutarate + CO2 in the cytosol. Oxalosuccinate:NADP+ Oxidoreductase (Decarboxylating) Ec:1.1.1.42, encoded by SA71_RS15785.

Genes: SA71_RS11965, SA71_RS19765, SA71_RS05190, SA71_RS15785, SA71_RS11240, WP_000083877.1, SA71_RS01245, WP_000706331.1, SA71_RS14160, SA71_RS04390, WP_000706369.1, SA71_RS05680, SA71_RS13880